One subsystem of SRR9206028.asm1 (Gibbons-Lab/2021_microbiome_course_data), a genome-scale metabolic model of an organism or community that the file does not name: 9 reactions and 8 genes.
The model file names no subsystems; reactions are grouped by the subsystem or pathway that their identifiers have in BiGG, VMH, KEGG or MetaCyc, so a group may be only a fragment of its pathway.

reaction | equation | compartment | EC | gene rule | PMID
Beta-glucosidase | Cellobiose + H2O <-> 2 D-Glucose | cytosol | 3.2.1.21, 3.2.1.74 | k141_115_222 or k141_88_55 | -
Maltose 6  phosphate glucosidase | H2O + Maltose 6'-phosphate <-> D-Glucose 6-phosphate + D-Glucose | cytosol | 3.2.1.122 | - | -
Beta-glucoside kinase | ATP + Cellobiose + H2O -> ADP + D-Glucose 6-phosphate + D-Glucose + H+ | cytosol | - | k141_18_36 | -
Glycogen synthase  ADPGlc   4 units | 4 ADPglucose -> 4 ADP + Glycogen 4 units linear glucan + 4 H+ | cytosol | - | - | -
1 4 alpha glucan branching enzyme  glyg4n   bglyg4n | Glycogen 4 units linear glucan -> Branching glycogen 4 units | cytosol | - | - | -
Glycogen debranching enzyme  bglyg4n   glyg4n | Branching glycogen 4 units -> Glycogen 4 units linear glucan | cytosol | - | k141_88_43 | -
Isoamylase | Branching glycogen 4 units + H2O -> Maltotetraose | cytosol | - | k141_88_43 | -
Alpha glucosidase | H2O + Maltose -> 2 D-Glucose | cytosol | 3.2.1.20 | k141_115_348 or k141_66_72 or k141_88_44 | -
PGMT_2 | Beta D Glucose 1 phosphate -> D-Glucose 6-phosphate | cytosol | - | k141_110_279 | -

Genes: k141_115_222, k141_88_55, k141_18_36, k141_88_43, k141_115_348, k141_66_72, k141_88_44, k141_110_279

Subsystem: Starch and sucrose metabolism